Bacillus_SEED_model (itsamit/GCM): Reactions with no subsystem (part 4 of 4)
Organism: Niallia circulans
509 reactions and 342 genes.

397. anteisopentadecanoyl-phosphatidylserine decarboxylase (rxn10236_c0), EC 4.1.1.65
   2 H+ + Dianteisopentadecanoylphosphatidylserine ⇌ CO2 + Dianteisopentadecanoylphosphatidylethanolamine  (cytosol_0)
   Genes: fig|6666666.1052199.peg.5257

398. Se-Adenosylselenohomocysteine hydrolase (rxn03378_c0), EC 3.3.1.1
   H2O + Se-Adenosylselenohomocysteine ⇌ Adenosine + Selenohomocysteine  (cytosol_0)
   Genes: fig|6666666.1052199.peg.1050 or fig|6666666.1052199.peg.148

399. L-Serine hydro-lyase (adding homocysteine) (rxn03380_c0), EC 4.2.1.22
   L-Serine + Selenohomocysteine ⇌ H2O + Selenocystathionine  (cytosol_0)
   Genes: fig|6666666.1052199.peg.5193

400. anteisopentadecanoyl-lipoteichoic acid synthesis (n=24), linked, unsubstituted (rxn10296_c0), EC 2.7.8.12
   24 CDPglycerol + Diglucosyl-1,2 dianteisopentadecanoylglycerol ⇌ 24 CMP + 24 H+ + Anteisopentadecanoyllipoteichoic acid (n=24), linked, unsubstituted  (cytosol_0)
   Genes: fig|6666666.1052199.peg.4350

401. anteisopentadecanoyl-lipoteichoic acid synthesis (n=24), linked, glucose substituted (rxn10305_c0), EC 2.4.1.52
   24 UDP-glucose + Anteisopentadecanoyllipoteichoic acid (n=24), linked, unsubstituted ⇌ 24 UDP + Anteisopentadecanoyllipoteichoic acid (n=24), linked, glucose substituted  (cytosol_0)
   Genes: fig|6666666.1052199.peg.3954 or fig|6666666.1052199.peg.3880

402. anteisopentadecanoyl-lipoteichoic acid synthesis (n=24), unlinked, D-alanine substituted (rxn10323_c0)
   24 ATP + 24 D-Alanine + Anteisopentadecanoyllipoteichoic acid (n=24), linked, unsubstituted → 24 PPi + 24 AMP + 47 H+ + Anteisopentadecanoyllipoteichoic acid (n=24), linked, D-alanine substituted  (cytosol_0)
   Genes: fig|6666666.1052199.peg.3465

403. Lysophospholipase L2 (2-acylglycerophosphoethanolamine, n-C14:1) (rxn08840_c0), EC 3.1.1.5
   H2O + 2-Acyl-sn-glycero-3-phosphoethanolamine → H+ + Glycerophosphoethanolamine + tetradecenoate  (cytosol_0)
   Genes: fig|6666666.1052199.peg.4787

404. ATP:protein-L-histidine N(pi)-phosphotransferase (rxn06197_c0), EC 2.7.13.1
   ATP + Protein histidine ⇌ ADP + H+ + Protein N-pros-phosphohistidine  (cytosol_0)
   Genes: fig|6666666.1052199.peg.4852

405. FACOAL140(ISO) (rxn05247_c0), EC 6.2.1.3
   ATP + CoA + fa1 → PPi + AMP + fa1coa  (cytosol_0)
   Genes: fig|6666666.1052199.peg.4943

406. Glycyrrhizinate glucuronosylhydrolase (rxn02755_c0), EC 3.2.1.128
   H2O + Glycyrrhizin ⇌ Enoxolone + 1,2-beta-D-Glucuronosyl-D-glucuronate  (cytosol_0)
   Genes: fig|6666666.1052199.peg.4420

407. rxn06750 (rxn06750_c0), EC 2.4.99.8
   CMP-N-acetylneuraminate + GM2 ⇌ CMP + H+ + GD2  (cytosol_0)
   Genes: fig|6666666.1052199.peg.50 or fig|6666666.1052199.peg.1679

408. PPTT (rxn03892_c0), EC 2.5.1.-, 2.5.1.33
   Isopentenyldiphosphate + pendp → PPi + H+ + all-trans-Hexaprenyl  (cytosol_0)
   Genes: fig|6666666.1052199.peg.2985 or fig|6666666.1052199.peg.239 or fig|6666666.1052199.peg.237 or fig|6666666.1052199.peg.2984

409. trans-hexaprenyltranstransferase (rxn03891_c0), EC 2.5.1.-, 2.5.1.30
   Isopentenyldiphosphate + all-trans-Hexaprenyl → PPi + H+ + all-trans-Heptaprenyl  (cytosol_0)
   Genes: (fig|6666666.1052199.peg.239 or fig|6666666.1052199.peg.2985) and (fig|6666666.1052199.peg.237 or fig|6666666.1052199.peg.2984)

410. rxn12008 (rxn12008_c0), EC 2.5.1.-
   all-trans-Heptaprenyl + Isopentenyldiphosphate → Farnesylfarnesylgeraniol + PPi + H+  (cytosol_0)
   Genes: unknown gene

411. 4-methyl-trans-pent-2-enoyl-ACP:NAD+ oxidoreductase (A-specific) (rxn05445_c0), EC 1.3.1.0
   NADH + H+ + 4-methyl-trans-pent-2-enoyl-ACP → NAD + 4-methyl-pentanoyl-ACP  (cytosol_0)
   Genes: fig|6666666.1052199.peg.1911

412. 4-methyl-pentanoyl-ACP:malonyl-[acyl-carrier-protein] C-acyltransferase (decarboxylating) (rxn05413_c0), EC 2.3.1.0
   Malonyl-acyl-carrierprotein- + 4-methyl-pentanoyl-ACP → CO2 + ACP + 6-methyl-3-oxo-heptanoyl-ACP  (cytosol_0)
   Genes: (fig|6666666.1052199.peg.1941 or fig|6666666.1052199.peg.2495) and (fig|6666666.1052199.peg.2241 or fig|6666666.1052199.peg.1942 or fig|6666666.1052199.peg.2500)

413. 12-methyl-trans-tridec-2-enoyl-ACP:NAD+ oxidoreductase (A-specific) (rxn05449_c0), EC 1.3.1.0
   NADH + H+ + 12-methyl-trans-tridec-2-enoyl-ACP → NAD + 12-methyl-tridecanoyl-ACP  (cytosol_0)
   Genes: fig|6666666.1052199.peg.1911

414. 12-methyl-tridecanoyl-ACP:malonyl-[acyl-carrier-protein] C-acyltransferase (decarboxylating) (rxn05429_c0), EC 2.3.1.0
   Malonyl-acyl-carrierprotein- + 12-methyl-tridecanoyl-ACP → CO2 + ACP + 14-methyl-3-oxo-pentadecanoyl-ACP  (cytosol_0)
   Genes: (fig|6666666.1052199.peg.2495 or fig|6666666.1052199.peg.1941) and (fig|6666666.1052199.peg.2241 or fig|6666666.1052199.peg.2500 or fig|6666666.1052199.peg.1942)

415. [Protein]-L-serine epimerase (rxn06870_c0), EC 5.1.1.16
   Protein serine ⇌ [Protein]-D-serine  (cytosol_0)
   Genes: fig|6666666.1052199.peg.4958 or fig|6666666.1052199.peg.1202

416. ADP:D-ribose-5-phosphate adenylyltransferase (rxn00773_c0), EC 2.7.7.35
   ADP + ribose-5-phosphate ⇌ Phosphate + ADPribose  (cytosol_0)
   Genes: fig|6666666.1052199.peg.4349

417. FACOAL170(ISO) (rxn05252_c0), EC 6.2.1.3
   ATP + CoA + fa11 → PPi + AMP + fa11coa  (cytosol_0)
   Genes: fig|6666666.1052199.peg.4943

418. cyclic 2,3-diphosphoglycerate synthase (rxn02362_c0), EC 4.6.1.-
   ATP + DPG ⇌ ADP + Phosphate + H+ + cDPG  (cytosol_0)
   Genes: fig|6666666.1052199.peg.3235

419. isopentadecanoyl-lipoteichoic acid synthesis (n=24), linked, unsubstituted (rxn10295_c0), EC 2.7.8.12
   24 CDPglycerol + Diglucosyl-1,2 diisopentadecanoylglycerol ⇌ 24 CMP + 24 H+ + Isopentadecanoyllipoteichoic acid (n=24), linked, unsubstituted  (cytosol_0)
   Genes: fig|6666666.1052199.peg.4350

420. isopentadecanoyl-lipoteichoic acid synthesis (n=24), linked, glucose substituted (rxn10304_c0), EC 2.4.1.52
   24 UDP-glucose + Isopentadecanoyllipoteichoic acid (n=24), linked, unsubstituted ⇌ 24 UDP + Isopentadecanoyllipoteichoic acid (n=24), linked, glucose substituted  (cytosol_0)
   Genes: fig|6666666.1052199.peg.3954 or fig|6666666.1052199.peg.3880

421. isopentadecanoyl-lipoteichoic acid synthesis (n=24), unlinked, D-alanine substituted (rxn10322_c0)
   24 ATP + 24 D-Alanine + Isopentadecanoyllipoteichoic acid (n=24), linked, unsubstituted → 24 PPi + 24 AMP + 48 H+ + Isopentadecanoyllipoteichoic acid (n=24), linked, D-alanine substituted  (cytosol_0)
   Genes: fig|6666666.1052199.peg.3465

422. Triacetolactone lactonohydrolase (rxn02630_c0), EC 3.1.1.38
   H2O + Triacetate lactone ⇌ Triacetate  (cytosol_0)
   Genes: fig|6666666.1052199.peg.3818

423. CMP N acetylneuraminate alpha N acetylneuraminyl 2 3 beta D galactoside alpha 2 8 N acetylneuraminyltransferase (rxn06728_c0), EC 2.4.99.8
   CMP-N-acetylneuraminate + alpha-N-Acetylneuraminyl-2,3-beta-D-galactosyl-R ⇌ CMP + H+ + alpha-N-Acetylneuraminyl-2,8-alpha-N-acetylneuraminyl-2,3-beta-D- galactosyl-R  (cytosol_0)
   Genes: fig|6666666.1052199.peg.1679 or fig|6666666.1052199.peg.50

424. Lysophospholipase L1 (2-acylglycerophosphoethanolamine, n-C18:0) (periplasm) (rxn08808_c0), EC 3.1.1.5
   H2O + H+ + L-2-Lysophosphatidylethanolamine → Glycerophosphoethanolamine + ocdca  (cytosol_0)
   Genes: fig|6666666.1052199.peg.4787

425. S-Methyl-3-phospho-1-thio-D-glycerate phosphohydrolase (rxn03002_c0), EC 3.1.3.14
   H2O + S-Methyl-3-phospho-1-thio-D-glycerate ⇌ Phosphate + H+ + S-Methyl-1-thio-D-glycerate  (cytosol_0)
   Genes: fig|6666666.1052199.peg.4551

426. Lysolecithin 2,3-acylmutase (rxn02391_c0), EC 5.4.1.1
   3-Lysolecithin ⇌ 2-Lysolecithin  (cytosol_0)
   Genes: fig|6666666.1052199.peg.3152

427. FACOAL150(ISO) (rxn05249_c0), EC 6.2.1.3
   ATP + CoA + fa3 → PPi + AMP + fa3coa  (cytosol_0)
   Genes: fig|6666666.1052199.peg.4943

428. CoA glutathione NADP plus oxidoreductase disulfide forming (rxn03980_c0), EC 1.8.1.10
   NADP + CoA + GSH ⇌ NADPH + CoA-glutathione  (cytosol_0)
   Genes: fig|6666666.1052199.peg.1814

429. ADP:alpha-D-aldose-1-phosphate adenylyltransferase (rxn06322_c0), EC 2.7.7.36
   ADP + beta-L-Aldose 1-phosphate ⇌ Phosphate + H+ + ADP-aldose  (cytosol_0)
   Genes: fig|6666666.1052199.peg.3032

430. 3-Hydroxy-2-methylpropanoate:NAD+ oxidoreductase (rxn01480_c0), EC 1.1.1.31
   NAD + 3-Hydroxyisobutyrate ⇌ NADH + H+ + 3-Oxo-2-methylpropanoate  (cytosol_0)
   Genes: fig|6666666.1052199.peg.1788

431. Dihydrolipoamide:NAD+ oxidoreductase (rxn01241_c0), EC 1.8.1.4
   NAD + Dihydrolipoamide ⇌ NADH + H+ + Lipoamide  (cytosol_0)
   Genes: fig|6666666.1052199.peg.1010 or fig|6666666.1052199.peg.75 or fig|6666666.1052199.peg.1481

432. Lysophospholipase L2 (2-acylglycerophosphotidate, n-C14:1) (rxn08819_c0), EC 3.1.1.5
   H2O + 2-tetradec-7-enoyl-sn-glycerol → 2 H+ + Glycerol-3-phosphate + tetradecenoate  (cytosol_0)
   Genes: fig|6666666.1052199.peg.4787

433. diacylglycerol kinase (n-C12:0) (rxn08294_c0), EC 2.7.1.107
   ATP + 1,2-Diacyl-sn-glycerol ⇌ ADP + 1,2-didodecanoyl-sn-glycerol  (cytosol_0)
   Genes: fig|6666666.1052199.peg.5301

434. CDP-diacylglycerol synthetase (n-C12:0) (rxn08306_c0), EC 2.7.7.41
   CTP + 1,2-didodecanoyl-sn-glycerol ⇌ PPi + H+ + CDP-1,2-didodecanoylglycerol  (cytosol_0)
   Genes: fig|6666666.1052199.peg.1285

435. Phosphatidylserine syntase (n-C12:0) (rxn09205_c0), EC 2.7.8.8
   L-Serine + CDP-1,2-didodecanoylglycerol → CMP + 2 H+ + phosphatidylserine  (cytosol_0)
   Genes: fig|6666666.1052199.peg.2393 or fig|6666666.1052199.peg.5256

436. Phosphatidylserine decarboxylase (n-C12:0) (rxn09197_c0), EC 4.1.1.65
   2 H+ + phosphatidylserine ⇌ CO2 + phosphatidylethanolamine  (cytosol_0)
   Genes: fig|6666666.1052199.peg.5257

437. 6 phospho beta D glucosyl 1 4 D glucose 6 phosphoglucohydrolase (rxn00608_c0), EC 3.2.1.86
   H2O + cellobiose → D-Glucose + D-glucose-6-phosphate  (cytosol_0)
   Genes: fig|6666666.1052199.peg.2306 or fig|6666666.1052199.peg.2382 or fig|6666666.1052199.peg.3640 or fig|6666666.1052199.peg.1750 or fig|6666666.1052199.peg.2317 or fig|6666666.1052199.peg.4134 or fig|6666666.1052199.peg.4254 or fig|6666666.1052199.peg.3628 or fig|6666666.1052199.peg.3495 or fig|6666666.1052199.peg.27 or fig|6666666.1052199.peg.2768 or fig|6666666.1052199.peg.3820 or fig|6666666.1052199.peg.2225 or fig|6666666.1052199.peg.27 or fig|6666666.1052199.peg.2225 or fig|6666666.1052199.peg.3820 or fig|6666666.1052199.peg.2768 or fig|6666666.1052199.peg.4134 or fig|6666666.1052199.peg.3495 or fig|6666666.1052199.peg.4254 or fig|6666666.1052199.peg.3628 or fig|6666666.1052199.peg.3640 or fig|6666666.1052199.peg.2317 or fig|6666666.1052199.peg.1750 or fig|6666666.1052199.peg.2306 or fig|6666666.1052199.peg.2382

438. 8-methyl-trans-non-2-enoyl-ACP:NAD+ oxidoreductase (A-specific) (rxn05447_c0), EC 1.3.1.0
   NADH + H+ + 8-methyl-trans-non-2-enoyl-ACP → NAD + 8-methyl-nonanoyl-ACP  (cytosol_0)
   Genes: fig|6666666.1052199.peg.1911

439. 8-methyl-nonanoyl-ACP:malonyl-[acyl-carrier-protein] C-acyltransferase (decarboxylating) (rxn05421_c0), EC 2.3.1.0
   Malonyl-acyl-carrierprotein- + 8-methyl-nonanoyl-ACP → CO2 + ACP + 10-methyl-3-oxo-undecanoyl-ACP  (cytosol_0)
   Genes: (fig|6666666.1052199.peg.1941 or fig|6666666.1052199.peg.2495) and (fig|6666666.1052199.peg.2241 or fig|6666666.1052199.peg.1942 or fig|6666666.1052199.peg.2500)

440. myristoyl-lipoteichoic acid synthesis (n=24), linked, unsubstituted (rxn10290_c0), EC 2.7.8.12
   24 CDPglycerol + Diglucosyl-1,2 dimyristoylglycerol ⇌ 24 CMP + 24 H+ + Myristoyllipoteichoic acid (n=24), linked, unsubstituted  (cytosol_0)
   Genes: fig|6666666.1052199.peg.4350

441. myristoyl-lipoteichoic acid synthesis (n=24), unlinked, D-alanine substituted (rxn10317_c0)
   24 ATP + 24 D-Alanine + Myristoyllipoteichoic acid (n=24), linked, unsubstituted → 24 PPi + 24 AMP + 50 H+ + Myristoyllipoteichoic acid (n=24), linked, D-alanine substituted  (cytosol_0)
   Genes: fig|6666666.1052199.peg.3465

442. myristoyl-lipoteichoic acid synthesis (n=24), linked, glucose substituted (rxn10299_c0), EC 2.4.1.52
   24 UDP-glucose + Myristoyllipoteichoic acid (n=24), linked, unsubstituted ⇌ 24 UDP + Myristoyllipoteichoic acid (n=24), linked, glucose substituted  (cytosol_0)
   Genes: fig|6666666.1052199.peg.3880 or fig|6666666.1052199.peg.3954

443. Undecaprenyl-diphospho-N-acetylmuramoyl-(N-acetylglucosamine)- (rxn03409_c0), EC 6.3.1.2
   ATP + NH3 + Undecaprenyl-diphospho-N-acetylmuramoyl--N-acetylglucosamine-L-ala-D-glu-meso-2-6-diaminopimeloyl-D-ala-D-ala → ADP + Phosphate + H+ + Undecaprenyl-diphospho-N-acetylmuramoyl-(N-acetylglucosamine)-L-alanyl-D-glutaminyl-meso-2,6-diaminopimeloyl-D-alanyl-D-alanine  (cytosol_0)
   Genes: fig|6666666.1052199.peg.926 or fig|6666666.1052199.peg.848

444. CDP-glycerol:poly(glycerophosphate) glycerophosphotransferase (rxn10192_c0), EC 2.7.8.12
   45 CDPglycerol + N-Acetyl-beta-D-mannosaminyl-1,4-N-acetyl-D- glucosaminyldiphosphoundecaprenol ⇌ 45 CMP + 45 H+ + Prenol-45n teichoic  (cytosol_0)
   Genes: fig|6666666.1052199.peg.4350 and fig|6666666.1052199.peg.4348

445. Poly(glycerol-phosphate) alpha-glucosyltransferase (rxn10193_c0), EC 2.4.1.52
   45 UDP-glucose + Prenol-45n teichoic ⇌ 45 UDP + Prenol-45n teichoic acid-glucose substituted  (cytosol_0)
   Genes: fig|6666666.1052199.peg.3954 or fig|6666666.1052199.peg.3880

446. D-alanine-poly(phosphoribitol) ligase (rxn10191_c0), EC 6.1.1.13
   45 ATP + 45 D-Alanine + Prenol-45n teichoic → 45 PPi + 45 AMP + 90 H+ + Prenol-45n teichoic acid-alanine substituted  (cytosol_0)
   Genes: fig|6666666.1052199.peg.3464 and fig|6666666.1052199.peg.3463 and fig|6666666.1052199.peg.3465 and fig|6666666.1052199.peg.3462

447. adenylate kinase (Inorganic triphosphate) (rxn10052_c0)
   AMP + Triphosphate ⇌ ADP + PPi  (cytosol_0)
   Genes: fig|6666666.1052199.peg.3189

448. rxn04133 (rxn04133_c0)
   H2O + 5-Hydroxyisourate → CO2 + H+ + Allantoin  (cytosol_0)
   Genes: unknown gene

449. Allantoin amidohydrolase (rxn01748_c0), EC 3.5.2.5
   H2O + Allantoin ⇌ Allantoate  (cytosol_0)
   Genes: fig|6666666.1052199.peg.771

450. Nomega Nomega dimethyl L arginine dimethylamidohydrolase (rxn01819_c0), EC 3.5.3.18
   H2O + NG,NG-Dimethyl-L-arginine → Citrulline + (CH3)2NH  (cytosol_0)
   Genes: fig|6666666.1052199.peg.1824

451. palmitoyl-lipoteichoic acid synthesis (n=24), linked, unsubstituted (rxn10289_c0), EC 2.7.8.12
   24 CDPglycerol + Diglucosyl-1,2 dipalmitoylglycerol ⇌ 24 CMP + 24 H+ + Palmitoyllipoteichoic acid (n=24), linked, unsubstituted  (cytosol_0)
   Genes: fig|6666666.1052199.peg.4350

452. palmitoyl-lipoteichoic acid synthesis (n=24), linked, glucose substituted (rxn10298_c0), EC 2.4.1.52
   24 UDP-glucose + Palmitoyllipoteichoic acid (n=24), linked, unsubstituted ⇌ 24 UDP + Palmitoyllipoteichoic acid (n=24), linked, glucose substituted  (cytosol_0)
   Genes: fig|6666666.1052199.peg.3880 or fig|6666666.1052199.peg.3954

453. palmitoyl-lipoteichoic acid synthesis (n=24), unlinked, D-alanine substituted (rxn10316_c0)
   24 ATP + 24 D-Alanine + Palmitoyllipoteichoic acid (n=24), linked, unsubstituted → 24 PPi + 24 AMP + 48 H+ + Palmitoyllipoteichoic acid (n=24), linked, D-alanine substituted  (cytosol_0)
   Genes: fig|6666666.1052199.peg.3465

454. Acetamide amidohydrolase (rxn00231_c0), EC 3.5.1.4
   H2O + Acetamide → NH3 + Acetate  (cytosol_0)
   Genes: fig|6666666.1052199.peg.830 or fig|6666666.1052199.peg.1528

455. hydrogen peroxide reductase (thioredoxin) (rxn09296_c0), EC 1.11.1.-
   H2O2 + trdrd → 2 H2O + trdox  (cytosol_0)
   Genes: fig|6666666.1052199.peg.2130 or fig|6666666.1052199.peg.4651 or fig|6666666.1052199.peg.4946 or fig|6666666.1052199.peg.4629

456. trans-Octodec-2-enoyl-ACP:NAD+ oxidoreductase (A-specific) (rxn05464_c0), EC 1.3.1.0
   NADH + H+ + trans-Octodec-2-enoyl-ACP → NAD + Octodecanoyl-ACP  (cytosol_0)
   Genes: fig|6666666.1052199.peg.1911

457. FADH2 NAD plus oxidoreductase (rxn08458_c0), EC 1.5.1.37
   NADH + FAD + 2 H+ ⇌ NAD + FADH2  (cytosol_0)
   Genes: fig|6666666.1052199.peg.4759

458. isotetradecanoyl-Diacylglycerol kinase (rxn10255_c0), EC 2.7.1.107
   ATP + 1,2-Diisotetradecanoyl-sn-glycerol ⇌ ADP + 1,2-diisotetradecanoyl-sn-glycerol 3-phosphate  (cytosol_0)
   Genes: fig|6666666.1052199.peg.5301

459. isotetradecanoyl-phosphatidate cytidylyltransferase (rxn10222_c0), EC 2.7.7.41
   CTP + 1,2-diisotetradecanoyl-sn-glycerol 3-phosphate ⇌ PPi + H+ + CDP-1,2-diisotetradecanoylglycerol  (cytosol_0)
   Genes: fig|6666666.1052199.peg.1285

460. isotetradecanoyl-CDPdiacylglycerol-serine O-phosphatidyltransferase (rxn10228_c0), EC 2.7.8.8
   L-Serine + CDP-1,2-diisotetradecanoylglycerol → CMP + 2 H+ + Diisotetradecanoylphosphatidylserine  (cytosol_0)
   Genes: fig|6666666.1052199.peg.5256 or fig|6666666.1052199.peg.2393

461. isotetradecanoyl-phosphatidylserine decarboxylase (rxn10234_c0), EC 4.1.1.65
   2 H+ + Diisotetradecanoylphosphatidylserine ⇌ CO2 + Diisotetradecanoylphosphatidylethanolamine  (cytosol_0)
   Genes: fig|6666666.1052199.peg.5257

462. S-Alkyl-L-cysteine S-oxide alkyl-sulfenate-lyase (rxn06517_c0), EC 4.4.1.4
   S-Alkyl-L-cysteine S-oxide ⇌ Dehydroalanine + Alkyl sulfenate  (cytosol_0)
   Genes: fig|6666666.1052199.peg.817 or fig|6666666.1052199.peg.4284

463. diacylglycerol kinase (n-C14:0) (rxn08295_c0), EC 2.7.1.107
   ATP + 1,2-Diacyl-sn-glycerol ⇌ ADP + 1,2-ditetradecanoyl-sn-glycerol  (cytosol_0)
   Genes: fig|6666666.1052199.peg.5301

464. CDP-diacylglycerol synthetase (n-C14:0) (rxn08307_c0), EC 2.7.7.41
   CTP + 1,2-ditetradecanoyl-sn-glycerol ⇌ PPi + H+ + CDP-1,2-ditetradecanoylglycerol  (cytosol_0)
   Genes: fig|6666666.1052199.peg.1285

465. Phosphatidylserine syntase (n-C14:0) (rxn09206_c0), EC 2.7.8.8
   L-Serine + CDP-1,2-ditetradecanoylglycerol → CMP + 2 H+ + phosphatidylserine  (cytosol_0)
   Genes: fig|6666666.1052199.peg.5256 or fig|6666666.1052199.peg.2393

466. Phosphatidylserine decarboxylase (n-C14:0) (rxn09198_c0), EC 4.1.1.65
   2 H+ + phosphatidylserine ⇌ CO2 + phosphatidylethanolamine  (cytosol_0)
   Genes: fig|6666666.1052199.peg.5257

467. 2 dehydropantoate formaldehyde lyase 3 methyl 2 oxobutanoate forming (rxn00905_c0), EC 2.1.2.11, 4.1.2.12
   2-Dehydropantoate ⇌ Formaldehyde + 3-Methyl-2-oxobutanoate  (cytosol_0)
   Genes: fig|6666666.1052199.peg.2728

468. formaldehyde:NAD+ oxidoreductase (mycothiol-formylating) (rxn03618_c0), EC 1.2.1.-, 1.2.1.66
   NAD + Formaldehyde + Mycothiol ⇌ NADH + H+ + S-Formylmycothiol  (cytosol_0)
   Genes: fig|6666666.1052199.peg.1262

469. 4-(phosphonooxy)threonine:NAD oxidoreductase (rxn11663_c0), EC 1.1.1.262
   NAD + 4-(Phosphonooxy)-threonine ⇌ NADH + CO2 + 3-Amino-2-oxopropyl  (cytosol_0)
   Genes: fig|6666666.1052199.peg.1645

470. diacylglycerol kinase (n-C16:1) (rxn08298_c0), EC 2.7.1.107
   ATP + 1,2-Diacyl-sn-glycerol ⇌ ADP + 1,2-dihexadec-9-enoyl-sn-glycerol  (cytosol_0)
   Genes: fig|6666666.1052199.peg.5301

471. CDP-diacylglycerol synthetase (n-C16:1) (rxn08310_c0), EC 2.7.7.41
   CTP + 1,2-dihexadec-9-enoyl-sn-glycerol ⇌ PPi + H+ + CDP-1,2-dihexadec-9-enoylglycerol  (cytosol_0)
   Genes: fig|6666666.1052199.peg.1285

472. Phosphatidylserine syntase (n-C16:1) (rxn09209_c0), EC 2.7.8.8
   L-Serine + CDP-1,2-dihexadec-9-enoylglycerol → CMP + 2 H+ + phosphatidylserine  (cytosol_0)
   Genes: fig|6666666.1052199.peg.5256 or fig|6666666.1052199.peg.2393

473. Phosphatidylserine decarboxylase (n-C16:1) (rxn09201_c0), EC 4.1.1.65
   2 H+ + phosphatidylserine ⇌ CO2 + phosphatidylethanolamine  (cytosol_0)
   Genes: fig|6666666.1052199.peg.5257

474. anteisoheptadecanoyl-UDP-glucosyltransferase (monoglucosyl) (rxn10284_c0)
   UDP-glucose + 1,2-Dianteisoheptadecanoyl-sn-glycerol → UDP + Monoglucosyl-1,2 dianteisoheptadecanoylglycerol  (cytosol_0)
   Genes: unknown gene

475. anteisoheptadecanoyl-UDP-glucosyltransferase (diglucosyl) (rxn10275_c0)
   Monoglucosyl-1,2 dianteisoheptadecanoylglycerol + UDP-glucose → Diglucosyl-1,2 dianteisoheptadecanoylglycerol + UDP  (cytosol_0)
   Genes: unknown gene

476. anteisoheptadecanoyl-lipoteichoic acid synthesis (n=24), linked, unsubstituted (rxn10293_c0), EC 2.7.8.12
   24 CDPglycerol + Diglucosyl-1,2 dianteisoheptadecanoylglycerol ⇌ 24 CMP + 24 H+ + Anteisoheptadecanoyllipoteichoic acid (n=24), linked, unsubstituted  (cytosol_0)
   Genes: fig|6666666.1052199.peg.4350

477. anteisoheptadecanoyl-lipoteichoic acid synthesis (n=24), linked, glucose substituted (rxn10302_c0), EC 2.4.1.52
   24 UDP-glucose + Anteisoheptadecanoyllipoteichoic acid (n=24), linked, unsubstituted ⇌ 24 UDP + Anteisoheptadecanoyllipoteichoic acid (n=24), linked, glucose substituted  (cytosol_0)
   Genes: fig|6666666.1052199.peg.3880 or fig|6666666.1052199.peg.3954

478. anteisoheptadecanoyl-lipoteichoic acid synthesis (n=24), unlinked, D-alanine substituted (rxn10320_c0)
   24 ATP + 24 D-Alanine + Anteisoheptadecanoyllipoteichoic acid (n=24), linked, unsubstituted → 24 PPi + 24 AMP + 48 H+ + Anteisoheptadecanoyllipoteichoic acid (n=24), linked, D-alanine substituted  (cytosol_0)
   Genes: fig|6666666.1052199.peg.3465

479. anteisoheptadecanoyl-lipoteichoic acid synthesis (n=24), linked, N-acetylglucosamine substituted (rxn10311_c0), EC 2.7.8.-
   Anteisoheptadecanoyllipoteichoic acid (n=24), linked, unsubstituted + 24 UDP-N-acetylglucosamine → Anteisoheptadecanoyllipoteichoic acid (n=24), linked, N-acetyl-D-glucosamine + 24 UDP  (cytosol_0)
   Genes: unknown gene

480. stearoyl-UDP-glucosyltransferase (monoglucosyl) (rxn10282_c0)
   1,2-Diacyl-sn-glycerol + UDP-glucose → UDP + Monoglucosyl-1,2 distearoylglycerol  (cytosol_0)
   Genes: unknown gene

481. stearoyl-UDP-glucosyltransferase (diglucosyl) (rxn10273_c0)
   Monoglucosyl-1,2 distearoylglycerol + UDP-glucose → Diglucosyl-1,2 distearoylglycerol + UDP  (cytosol_0)
   Genes: unknown gene

482. stearoyl-lipoteichoic acid synthesis (n=24), linked, unsubstituted (rxn10291_c0), EC 2.7.8.12
   24 CDPglycerol + Diglucosyl-1,2 distearoylglycerol ⇌ 24 CMP + 24 H+ + Stearoyllipoteichoic acid (n=24), linked, unsubstituted  (cytosol_0)
   Genes: fig|6666666.1052199.peg.4350

483. stearoyl-lipoteichoic acid synthesis (n=24), linked, glucose substituted (rxn10300_c0), EC 2.4.1.52
   24 UDP-glucose + Stearoyllipoteichoic acid (n=24), linked, unsubstituted ⇌ 24 UDP + Stearoyllipoteichoic acid (n=24), linked, glucose substituted  (cytosol_0)
   Genes: fig|6666666.1052199.peg.3880 or fig|6666666.1052199.peg.3954

484. stearoyl-lipoteichoic acid synthesis (n=24), unlinked, D-alanine substituted (rxn10318_c0)
   24 ATP + 24 D-Alanine + Stearoyllipoteichoic acid (n=24), linked, unsubstituted → 24 PPi + 24 AMP + 48 H+ + Stearoyllipoteichoic acid (n=24), linked, D-alanine substituted  (cytosol_0)
   Genes: fig|6666666.1052199.peg.3465

485. stearoyl-lipoteichoic acid synthesis (n=24), linked, N-acetylglucosamine substituted (rxn10309_c0), EC 2.7.8.-
   24 UDP-N-acetylglucosamine + Stearoyllipoteichoic acid (n=24), linked, unsubstituted → Stearoyllipoteichoic acid (n=24), linked, N-acetyl-D-glucosamine + 24 UDP  (cytosol_0)
   Genes: unknown gene

486. phosphoribosylaminoimidazole carboxylase (ATP-dependent) (rxn10053_c0)
   CO2 + H2O + AIR + ATP → Phosphate + 2 H+ + ADP + 5'-Phosphoribosyl-4-carboxy-5-aminoimidazole  (cytosol_0)
   Genes: unknown gene

487. TECA4S (rxn10197_c0)
   30 UDP-N-acetyl-D-galactosamine + H2O + 30 UDP-glucose → tcam + 30 UMP + 30 H+ + 30 UDP  (cytosol_0)
   Genes: unknown gene

488. isoheptadecanoyl-UDP-glucosyltransferase (monoglucosyl) (rxn10283_c0)
   1,2-Diisoheptadecanoyl-sn-glycerol + UDP-glucose → Monoglucosyl-1,2 diisoheptadecanoylglycerol + UDP  (cytosol_0)
   Genes: unknown gene

489. isoheptadecanoyl-UDP-glucosyltransferase (diglucosyl) (rxn10274_c0)
   UDP-glucose + Monoglucosyl-1,2 diisoheptadecanoylglycerol → UDP + Diglucosyl-1,2 diisoheptadecanoylglycerol  (cytosol_0)
   Genes: unknown gene

490. isoheptadecanoyl-lipoteichoic acid synthesis (n=24), linked, unsubstituted (rxn10292_c0), EC 2.7.8.12
   24 CDPglycerol + Diglucosyl-1,2 diisoheptadecanoylglycerol ⇌ 24 CMP + 24 H+ + Isoheptadecanoyllipoteichoic acid (n=24), linked, unsubstituted  (cytosol_0)
   Genes: fig|6666666.1052199.peg.4350

491. isoheptadecanoyl-lipoteichoic acid synthesis (n=24), linked, glucose substituted (rxn10301_c0), EC 2.4.1.52
   24 UDP-glucose + Isoheptadecanoyllipoteichoic acid (n=24), linked, unsubstituted ⇌ 24 UDP + Isoheptadecanoyllipoteichoic acid (n=24), linked, glucose substituted  (cytosol_0)
   Genes: fig|6666666.1052199.peg.3954 or fig|6666666.1052199.peg.3880

492. isoheptadecanoyl-lipoteichoic acid synthesis (n=24), unlinked, D-alanine substituted (rxn10319_c0)
   24 ATP + 24 D-Alanine + Isoheptadecanoyllipoteichoic acid (n=24), linked, unsubstituted → 24 PPi + 24 AMP + 48 H+ + Isoheptadecanoyllipoteichoic acid (n=24), linked, D-alanine substituted  (cytosol_0)
   Genes: fig|6666666.1052199.peg.3465

493. isoheptadecanoyl-lipoteichoic acid synthesis (n=24), linked, N-acetylglucosamine substituted (rxn10310_c0), EC 2.7.8.-
   Isoheptadecanoyllipoteichoic acid (n=24), linked, unsubstituted + 24 UDP-N-acetylglucosamine → 24 UDP + Isoheptadecanoyllipoteichoic acid (n=24), linked, N-acetyl-D-glucosamine  (cytosol_0)
   Genes: unknown gene

494. 2-octaprenylphenol hydroxylase (rxn12225_c0)
   2 2-Octaprenylphenol + O2 → 2 2-Octaprenyl-6-hydroxyphenol  (cytosol_0)
   Genes: unknown gene

495. 2-octaprenyl-6-methoxyphenol hydroxylase (rxn12224_c0)
   2-Octaprenyl-6-methoxyphenol + O2 → H2O + 2-Octaprenyl-6-methoxy-1,4-benzoquinone  (cytosol_0)
   Genes: unknown gene

496. 2C methyl D erythritol 2 4 cyclodiphosphate dehydratase (rxn05293_c0)
   2-C-methyl-D-erythritol2-4-cyclodiphosphate + H+ + NADH → 1-Hydroxy-2-methyl-2-butenyl + NAD + H2O  (cytosol_0)
   Genes: unknown gene

497. 4-amino-5-hydroxymethyl-2-methylpyrimidine synthetase (rxn09997_c0)
   H2O + AIR → H+ + Glycolaldehyde + 0.5 O2 + Toxopyrimidine + Phosphate  (cytosol_0)
   Genes: unknown gene

498. cellulosebreakdown1 (rxn_Endglu_c0)
   Cellulose + H2O → Cellodextrin  (extracellular_0)

499. cellulosebreakdown2 (rxn_Exoglu_c0)
   Cellodextrin + H2O → 2 CELB  (extracellular_0)

500. cellulosebreakdown3 (rxn_bglu_c0)
   CELB + H2O → 2 D-Glucose  (extracellular_0)

501. exchange_cellulose (EX_cpd11746_b)
   Cellulose ⇌  (extracellular_0)

502. L-Serine hydro-lyase (adding homocysteine) (rxn00953_c0), EC 4.2.1.22
   L-Serine + Homocysteine ⇌ H2O + Cystathionine  (cytosol_0)
   Genes: fig|6666666.1052199.peg.5193 or fig|6666666.1052199.peg.5193

503. Cystathionine L-homocysteine-lyase (deaminating) (rxn00950_c0), EC 4.4.1.8
   H2O + Cystathionine → NH3 + Pyruvate + Homocysteine  (cytosol_0)
   Genes: fig|6666666.1052199.peg.817 or fig|6666666.1052199.peg.4284

504. ADP:alpha-D-aldose-1-phosphate adenylyltransferase (rxn12158_c0), EC 2.7.7.36
   ADP + Glucose-1-phosphate ⇌ Phosphate + ADPglucose  (cytosol_0)
   Genes: fig|6666666.1052199.peg.3032

505. glycogen synthase (ADPGlc) (rxn08615_c0), EC 2.4.1.21
   ADPglucose + glycogen(n-1) ⇌ ADP + Glycogen  (cytosol_0)
   Genes: fig|6666666.1052199.peg.4765

506. 1 4 alpha glucan branching enzyme (rxn05740_c0)
   Phosphate + Glycogen ⇌ Glucose-1-phosphate + glycogen(n-1)  (cytosol_0)
   Genes: fig|6666666.1052199.peg.4766

507. biotin-carboxyl-carrier-protein:carbon-dioxide ligase (ADP-forming) (rxn06672_c0), EC 6.3.4.14
   ATP + H2CO3 + Holo-[carboxylase] ⇌ ADP + Phosphate + H+ + Carboxybiotin-carboxyl-carrier  (cytosol_0)
   Genes: fig|6666666.1052199.peg.44 and fig|6666666.1052199.peg.263 and fig|6666666.1052199.peg.45 and unknown gene

508. Acetyl-CoA:carbon-dioxide ligase (ADP-forming) (rxn06673_c0), EC 6.4.1.2
   Acetyl-CoA + Carboxybiotin-carboxyl-carrier → Malonyl-CoA + Holo-[carboxylase]  (cytosol_0)
   Genes: fig|6666666.1052199.peg.4871 and fig|6666666.1052199.peg.4870

509. b-ketoacyl synthetase (n-C18:1) (rxn10030_c0)
   22 H+ + 15 NADPH + Acetyl-CoA + 8 Malonyl-CoA → 9 CoA + 15 NADP + 8 CO2 + 7 H2O + octadecenoate  (cytosol_0)
   Genes: unknown gene